CL_bin_30_pep (JianfengLiu1/Biohydrogen_GEMs_iMeta): Starch and sucrose metabolism
Organism: an organism or community that the file does not name
5 reactions and 3 genes.
The model file names no subsystems; reactions are grouped by the subsystem or pathway that their identifiers have in BiGG, VMH, KEGG or MetaCyc, so a group may be only a fragment of its pathway.

reaction | equation | compartment | EC | gene rule | PMID
GLCS3_1: Glycogen synthase  ADPGlc   4 units | 4 ADPglucose => 4 ADP + Glycogen 4 units linear glucan + 4 H+ | cytosol | - | - | -
GLBRAN3: 1 4 alpha glucan branching enzyme  glyg4n   bglyg4n | Glycogen 4 units linear glucan => Branching glycogen 4 units | cytosol | - | CL_bin_30_GM001386 | -
GLCP4: Glycogen phosphorylase  4 units | Branching glycogen 4 units + 4 Phosphate => 4 D-Glucose 1-phosphate | cytosol | - | - | -
MAL6PG: Maltose 6  phosphate glucosidase | H2O + Maltose 6'-phosphate <=> D-Glucose 6-phosphate + D-Glucose | cytosol | 3.2.1.122 | CL_bin_30_GM000467 | -
MALT: Alpha glucosidase | H2O + Maltose => 2 D-Glucose | cytosol | 3.2.1.20 | CL_bin_30_GM002438 | -

Genes: CL_bin_30_GM001386, CL_bin_30_GM000467, CL_bin_30_GM002438